Geraniol degradation in Streptococcus agalactiae MRI Z1 204
Subsystem of AGORA2 Streptococcus agalactiae MRI Z1 204, a genome-scale metabolic model of Streptococcus agalactiae MRI Z1 204, version 2.01. It holds 3 reactions and 5 genes.

- Water + Nicotinamide adenine dinucleotide + trans-Citral <-> Geranic acid + 2 proton + Nicotinamide adenine dinucleotide - reduced in the cytosol. geranial:NAD+ oxidoreductase, encoded by SAG0117_RS0103610 or WP_000542452.1.
- 3-Hydroxy-5-methylhex-4-enoyl-CoA + Nicotinamide adenine dinucleotide <-> 5-Methyl-3-oxo-4-hexenoyl-CoA + proton + Nicotinamide adenine dinucleotide - reduced in the cytosol. 3-hydroxy-5-methylhex-4-enoyl-CoA:NAD+ oxidoreductase, encoded by SAG0117_RS0109855.
- 3-Hydroxy-3-(4-methylpent-3-en-1-yl)glutaryl-CoA <-> 7-Methyl-3-oxo-6-octenoyl-CoA + Acetate in the cytosol. 3-hydroxy-3-(4-methylpent-3-en-1-yl)glutaryl-CoA acetate-lyase, encoded by SAG0117_RS0103025 or WP_000654093.1.

Genes: SAG0117_RS0103610, WP_000542452.1, SAG0117_RS0109855, SAG0117_RS0103025, WP_000654093.1